One subsystem of Path2Models BMID000000142566, a genome-scale metabolic model of Riemerella anatipestifer (strain RA-GD): 13 reactions and 12 genes.
The model assigns no subsystems; reactions are grouped by the KEGG pathway of their KEGG reaction, so a group may be only a fragment of its pathway. Arrows are two-way because the pipeline did not curate directions.

reaction | equation | compartment | EC | gene rule | PMID
D-mannose 6-phosphate 1,6-phosphomutase | alpha-D-mannose 1-phosphate(2-) <-> D-mannopyranose 6-phosphate(2-) | intracellular | 5.4.2.8 | RIA_1116 | -
D-mannose-6-phosphate aldose-ketose-isomerase | beta-D-fructofuranose 6-phosphate(2-) <-> D-mannopyranose 6-phosphate(2-) | intracellular | 5.3.1.8 | RIA_1243 | -
UDP-glucose 4-epimerase | UDP-D-glucose(2-) <-> UDP-alpha-D-galactose | intracellular | 5.1.3.2 | RIA_1893 | -
UDP-N-acetyl-D-glucosamine 4-epimerase | UDP-N-acetyl-alpha-D-glucosamine(2-) <-> UDP-N-acetyl-alpha-D-galactosamine | intracellular | 5.1.3.2, 5.1.3.7 | RIA_1491 | -
R06894 | H2O + 2 NAD(+) + UDP-N-acetyl-alpha-D-galactosamine <-> 2 H(+) + H(+) + 2 NADH(2-) + UDP-N-2-acetamido-2-deoxy-alpha-D-glucuronate | intracellular | 1.1.1.- | RIA_1493 | -
UDP-N-acetylmuramate:NADP+ oxidoreductase | H(+) + NADH(2-) + UDP-N-acetyl-3-O-(1-carboxylatovinyl)-alpha-D-glucosamine <-> UDP-N-acetyl-alpha-D-muramate + NAD(+) | intracellular | 1.1.1.158 | RIA_1071 | -
UDP-N-acetylmuramate:NADP+ oxidoreductase | H(+) + UDP-N-acetyl-3-O-(1-carboxylatovinyl)-alpha-D-glucosamine + NADPH <-> NADP(+) + UDP-N-acetyl-alpha-D-muramate | intracellular | 1.1.1.158 | RIA_1071 | -
Phosphoenolpyruvate:UDP-N-acetyl-D-glucosamine 1-carboxyvinyl-transferase | UDP-N-acetyl-alpha-D-glucosamine(2-) + phosphoenolpyruvate <-> UDP-N-acetyl-3-O-(1-carboxylatovinyl)-alpha-D-glucosamine + phosphate | intracellular | 2.5.1.7 | RIA_1078 | -
alpha-D-Glucose 6-phosphate ketol-isomerase | beta-D-fructofuranose 6-phosphate(2-) <-> alpha-D-glucose 6-phosphate(2-) | intracellular | 5.3.1.9 | RIA_1485 | -
ATP:alpha-D-glucose 6-phosphotransferase | H(+) + alpha-D-glucose 6-phosphate(2-) + ADP <-> ATP + alpha-D-glucose | intracellular | 2.7.1.1, 2.7.1.2 | RIA_0638 or RIA_0867 | -
Polyphosphate:D-glucose 6-phosphotransferase | an oligophosphate + alpha-D-glucose <-> an oligophosphate + alpha-D-glucose 6-phosphate(2-) | intracellular | 2.7.1.63 | RIA_0638 or RIA_0867 | -
L-glutamine:D-fructose-6-phosphate isomerase (deaminating) | L-glutamine zwitterion + beta-D-fructofuranose 6-phosphate(2-) <-> 2-ammonio-2-deoxy-D-glucopyranose 6-phosphate(1-) + L-glutamate | intracellular | 2.6.1.16 | RIA_0543 or RIA_0126 | -
D-glucosamine-6-phosphate aminohydrolase (ketol isomerizing) | H2O + 2-ammonio-2-deoxy-D-glucopyranose 6-phosphate(1-) <-> NH4(+) + beta-D-fructofuranose 6-phosphate(2-) | intracellular | 3.5.99.6 | RIA_0126 or RIA_0543 | -

Subsystem: Amino sugar and nucleotide sugar metabolism